One subsystem of blankName (saracardoso/Metabolic_Models), a genome-scale metabolic model of Homo sapiens: 73 reactions and 75 genes.

- ADP + CTP ⇌ ATP + CDP in the mitochondria. MAR04030 (EC 2.7.4.6), encoded by NME1-NME2 or NME3 or NME4 or NME5 or NME7 or NME6 or NME1 or NME2. PMID 132087. Rhea 25240, 25237; KEGG R00570; MetaNetX MNXR101936.
- ADP + dCTP → ATP + dCDP in the cytosol. MAR04670 (EC 2.7.4.6), encoded by NME1-NME2 or NME3 or NME4 or NME5 or NME7 or NME6 or NME1 or NME2. PMID 11768308, 2546816, 2832402. Rhea 27681, 27678; KEGG R02326; MetaNetX MNXR101939. Closed in the default model.
- ADP + dCDP ⇌ ATP + dCMP in the cytosol. MAR04512 (EC 2.7.4.14), encoded by CMPK1. PMID 10462544, 11912132. Rhea 25097, 25094; KEGG R01665; MetaNetX MNXR97053.
- dCMP + H2O → deoxycytidine + Pi in the cytosol. MAR04510 (EC 3.1.3.5), encoded by ACP3 or NT5C2 or NT5C1A or NT5C3A or NT5C or NT5E or NT5C3B or RBAK or NT5C1B or NT5M or NT5C1B-RDH14. PMID 11690631, 17405878, 6284244, 7999131. KEGG R01664; MetaNetX MNXR102033. Closed in the default model.
- ATP + deoxycytidine → ADP + dCMP + H+ in the cytosol. MAR04513 (EC 2.7.1.74), encoded by DCK. PMID 12036920, 1657002, 213049, 8399394, 9342341, 9593124. KEGG R01666; MetaNetX MNXR95433.
- deoxycytidine + H2O → deoxyuridine + NH3 in the cytosol. MAR04514 (EC 3.5.4.14), encoded by AICDA or CDA. KEGG R02485; MetaNetX MNXR97207. Closed in the default model.
- deoxyuridine + dGTP → dGDP + dUMP + H+ in the cytosol. MAR06623 (EC 2.7.1.21), encoded by TK1. PMID 11812127. MetaNetX MNXR103518.
- dUMP + H2O → deoxyuridine + Pi in the cytosol. MAR04642 (EC 3.1.3.-), encoded by NT5C or NT5M. KEGG R02102; MetaNetX MNXR102028. Closed in the default model.
- 5,10-methylene-THF + dUMP ⇌ dihydrofolate + dTMP in the cytosol. MAR04644 (EC 2.1.1.45), encoded by TYMS. PMID 15375535, 15992031, 34155, 3567221, 8621617. Rhea 12107, 12104; KEGG R02101; MetaNetX MNXR104889.
- dTMP + H2O → Pi + thymidine in the cytosol. MAR04056 (EC 3.1.3.5, 3.1.3.35), encoded by ACP3 or NT5C2 or NT5C1A or NT5C3A or NT5C or NT5E or NT5C3B or RBAK or NT5C1B or NT5M or NT5C1B-RDH14. PMID 14235544, 15262124, 15990964. Rhea 11081, 11080; KEGG R01569; MetaNetX MNXR102035. Closed in the default model.
- 2-deoxy-D-ribose-1-phosphate + thymine ⇌ Pi + thymidine in the cytosol. MAR04485 (EC 2.4.2.1, 2.4.2.4), encoded by TYMP or PNP. PMID 15262124, 15990964. KEGG R01570; MetaNetX MNXR104887.
- ADP + dTDP ⇌ ATP + dTMP in the cytosol. MAR04637 (EC 2.7.4.12, 2.7.4.9), encoded by DTYMK. PMID 8845311. Rhea 13520, 13517; KEGG R02094; MetaNetX MNXR97804.
- ATP + dUDP → ADP + dUTP in the mitochondria. MAR04675 (EC 2.7.4.6), encoded by NME1-NME2 or NME3 or NME4 or NME5 or NME7 or NME6 or NME1 or NME2. PMID 132087. Rhea 28583, 28582; KEGG R02331; MetaNetX MNXR101938. Closed in the default model.
- dUTP + H2O → dUMP + H+ + PPi in the mitochondria. MAR04643 (EC 3.6.1.23, 3.6.1.19), encoded by ITPA or DUT. PMID 8631816. Rhea 10249, 10248; KEGG R02100; MetaNetX MNXR97822.
- dUTP + H2O + oxidized thioredoxin ⇌ thioredoxin + UTP in the mitochondria. MAR06621 (EC 1.17.4.1), encoded by (RRM2B and TXN2 and RRM1 and RRM2) or (RRM2B and TXN and RRM1 and RRM2). PMID 6997299, 8483833. KEGG R02023.
- thioredoxin + UTP → dUTP + H2O + oxidized thioredoxin in the mitochondria. Ribonucleoside-Diphosphate Reductase (EC 1.17.4.1), no gene assigned. PMID 6997299, 8483833. Closed in the default model.
- dADP + dTTP → dATP + dTDP in the mitochondria. MAR06615 (EC 2.7.4.6), encoded by NME1-NME2 or NME3 or NME4 or NME5 or NME7 or NME6 or NME1 or NME2. PMID 3026468. MetaNetX MNXR103447. Closed in the default model.
- dADP + dTDP → dATP + dTMP in the mitochondria. MAR06612 (EC 2.7.4.9), encoded by DTYMK. PMID 8024690. MetaNetX MNXR103446. Closed in the default model.
- dTMP + H2O → Pi + thymidine in the mitochondria. MAR04484 (EC 3.1.3.5, 3.1.3.35), encoded by ACP3 or NT5C2 or NT5C1A or NT5C3A or NT5C or NT5E or NT5C3B or RBAK or NT5C1B or NT5M or NT5C1B-RDH14. PMID 14235544, 15262124, 15990964. Rhea 11081, 11080; KEGG R01569; MetaNetX MNXR102035. Closed in the default model.
- ATP + dTMP → ADP + dTDP in the mitochondria. DTMP Kinase in Mitochondria, encoded by DTYMK. PMID 17403938. Rhea 13518, 13517; MetaNetX MNXR97804.
- dADP + dTTP → dATP + dTDP in the nucleus. MAR06616 (EC 2.7.4.6), encoded by NME1-NME2 or NME3 or NME4 or NME5 or NME7 or NME6 or NME1 or NME2. PMID 3026468. MetaNetX MNXR103447. Closed in the default model.
- 2-methyl-3-oxopropanoate + alanine → D-3-amino-isobutanoate + pyruvate in the mitochondria. MAR03793 (EC 2.6.1.40), encoded by AGXT2. PMID 5773299. KEGG R02050; MetaNetX MNXR107287, MNXR97068. Closed in the default model.
- H+ + NADPH + oxidized thioredoxin → NADP+ + thioredoxin in the cytosol. MAR03931 (EC 1.8.1.9), encoded by TXNRD2 or TXNRD3 or TXNRD1. PMID 10462449, 11060283, 15110392. KEGG R02016; MetaNetX MNXR104766.
- ADP + UDP ⇌ ATP + UMP in the cytosol. MAR04008 (EC 2.7.4.14, 2.7.4.4), encoded by CMPK1. PMID 10462544, 11912132, 132087, 7581800, 8867780. Rhea 24403, 24400; KEGG R00158; MetaNetX MNXR105118.
- H2O + UMP → Pi + uridine in the cytosol. MAR03970 (EC 3.1.3.5), encoded by NT5C2 or NT5C1A or NT5C3A or NT5C or NT5E or NT5C3B or NT5C1B or NT5M or NT5C1B-RDH14. Rhea 29360, 29359; KEGG R00963; MetaNetX MNXR102032. Closed in the default model.
- ITP + uridine → H+ + IDP + UMP in the cytosol. MAR03969 (EC 2.7.1.48), encoded by UCK1 or UCK2. KEGG R00970; MetaNetX MNXR105164. Closed in the default model.
- Pi + uridine → ribose-1-phosphate + uracil in the cytosol. MAR04579 (EC 2.4.2.3), encoded by UPP2 or UPP1. PMID 8339277. KEGG R01876; MetaNetX MNXR103377. Closed in the default model.
- PRPP + uracil → PPi + UMP in the cytosol. MAR04343 (EC 2.4.2.9), encoded by UPRT. KEGG R00966. Closed in the default model.
- 5,6-Dihydrouracil + NADP+ ⇌ H+ + NADPH + uracil in the cytosol. MAR04345 (EC 1.3.1.2), encoded by DPYD. PMID 15450176, 8429016. Rhea 18096, 18093; KEGG R00978; MetaNetX MNXR97814.
- ATP + uridine → ADP + H+ + UMP in the cytosol. MAR05299 (EC 2.7.1.48), encoded by UCK1 or UCK2 or UCKL1. PMID 11306702, 9923963. Rhea 16826, 16825; KEGG R00964; MetaNetX MNXR105162. Closed in the default model.
- dUTP + uridine → dUDP + H+ + UMP in the cytosol. MAR05352 (EC 2.7.1.48), encoded by UCK1 or UCK2 or UCKL1. PMID 11306702, 11494055, 64250, 9923963. KEGG R02332; MetaNetX MNXR97823. Closed in the default model.
- 2 ATP + glutamine + H2O + HCO3- → 2 ADP + carbamoyl-phosphate + glutamate + 2 H+ + Pi in the cytosol. MAR04034 (EC 6.3.5.5), encoded by CAD. PMID 2472341, 29209, 8089153. KEGG R00575; MetaNetX MNXR96485.
- H+ + orotidine-5-phosphate → CO2 + UMP in the cytosol. MAR04036 (EC 4.1.1.23), encoded by UMPS. PMID 856170, 8631878, 9042911. KEGG R00965; MetaNetX MNXR102190.
- H2O + UDP → H+ + Pi + UMP in the endoplasmic reticulum. MAR04059 (EC 3.6.1.5, 3.6.1.6), encoded by ENTPD2 or ENTPD1 or ENTPD3 or CANT1 or ENTPD5 or ENTPD8 or ENTPD4 or ENTPD6. PMID 10858452. Rhea 64877, 64876; KEGG R00155; MetaNetX MNXR101931.
- H2O + UDP → H+ + Pi + UMP in the extracellular. MAR04060 (EC 3.6.1.5, 3.6.1.6), encoded by ENTPD2 or ENTPD1 or ENTPD3 or CANT1 or ENTPD5 or ENTPD8 or ENTPD4 or ENTPD6. PMID 10858452. Rhea 64877, 64876; KEGG R00155; MetaNetX MNXR101931. Closed in the default model.
- H2O + UDP-glucose → glucose-1-phosphate + 2 H+ + UMP in the cytosol. MAR04127 (EC 3.6.1.8, 3.6.1.9, 3.6.1.45), encoded by ENPP3 or NUDT14 or ENPP1. PMID 11579996, 11946484, 12429023, 12846830, 1315502, 2822037, 2848456, 3001038, 4403504, 7532398, 7860751, 8001561. KEGG R00287; MetaNetX MNXR105070. Closed in the default model.
- CMP + H2O → cytidine + Pi in the cytosol. MAR04177 (EC 3.1.3.5), encoded by ACP3 or NT5C2 or NT5C1A or NT5C3A or NT5C or NT5E or NT5C3B or RBAK or NT5C1B or NT5M or NT5C1B-RDH14. PMID 7479738. Rhea 29368, 29367; KEGG R00511; MetaNetX MNXR102034. Closed in the default model.
- cytidine + GTP → CMP + GDP + H+ in the cytosol. MAR04182 (EC 2.7.1.-), encoded by FAM20B or FN3KRP or NOL9 or FN3K or FGGY. Rhea 28163, 28162; KEGG R00517. Closed in the default model.
- cytidine + H2O → NH3 + uridine in the cytosol. MAR04580 (EC 3.5.4.5), encoded by AICDA or CDA or APOBEC4. PMID 17066440, 17560270, 17640070, 17672864, 18306229. KEGG R01878; MetaNetX MNXR97039. Closed in the default model.
- cytidine + dUTP → CMP + dUDP + H+ in the cytosol. MAR04676 (EC 2.7.1.48), encoded by UCK1 or UCK2 or UCKL1. PMID 11306702, 9923963. KEGG R02372; MetaNetX MNXR97821. Closed in the default model.
- CMP + H2O → cytidine + Pi in the extracellular. MAR04179 (EC 3.1.3.5), encoded by ACP3 or NT5C2 or NT5C1A or NT5C3A or NT5C or NT5E or NT5C3B or RBAK or NT5C1B or NT5M or NT5C1B-RDH14. PMID 7479738. Rhea 29368, 29367; KEGG R00511; MetaNetX MNXR102034. Closed in the default model.
- CTP + H2O → CDP + H+ + Pi in the extracellular. MAR04192 (EC 3.6.1.5), encoded by ENTPD1 or ENTPD3 or ENTPD8. PMID 15652174, 16752921, 17095758. Rhea 29388, 29387; KEGG R00569; MetaNetX MNXR102045.
- CDP + H2O → CMP + H+ + Pi in the extracellular. MAR04183 (EC 3.6.1.5), encoded by ENTPD1 or ENTPD3 or ENTPD8. PMID 15652174, 16752921, 17095758. Rhea 64881, 64880; KEGG R00514; MetaNetX MNXR96559.
- H+ + PEP + UDP → pyruvate + UTP in the cytosol. MAR04210 (EC 2.7.1.40), encoded by PKM or PKLR. PMID 1009117, 7154942. Rhea 56950, 56948; KEGG R00659; MetaNetX MNXR103372.
- dTDP + H+ + PEP ⇌ dTTP + pyruvate in the cytosol. MAR06627 (EC 2.7.1.40), encoded by PKM or PKLR. PMID 8967971, 10585400.
- dADP + dTTP → dATP + dTDP in the cytosol. MAR06614 (EC 2.7.4.6), encoded by NME1-NME2 or NME3 or NME4 or NME5 or NME7 or NME6 or NME1 or NME2. PMID 3026468. MetaNetX MNXR103447. Closed in the default model.
- ADP + dTTP → ATP + dTDP in the cytosol. MAR04635 (EC 2.7.4.6), encoded by NME1-NME2 or NME3 or NME4 or NME5 or NME7 or NME6 or NME1 or NME2. PMID 132087. Rhea 27685, 27682; KEGG R02093; MetaNetX MNXR101937. Closed in the default model.
- ADP + UTP → ATP + UDP in the cytosol. MAR04006 (EC 2.7.4.6), encoded by NME1-NME2 or NME3 or NME4 or NME5 or NME7 or NME6 or NME1 or NME2. PMID 132087. Rhea 25101, 25098; KEGG R00156; MetaNetX MNXR101935. Closed in the default model.
- ATP + NH3 + UTP → ADP + CTP + H+ + Pi in the cytosol. MAR04032 (EC 6.3.4.2), encoded by CTPS2 or CTPS1. PMID 10064135, 7695960, 8365402, 932036. KEGG R00571; MetaNetX MNXR96944. Closed in the default model.
- ADP + CTP → ATP + CDP in the cytosol. MAR04028 (EC 2.7.4.6), encoded by NME1-NME2 or NME3 or NME4 or NME5 or NME7 or NME6 or NME1 or NME2. PMID 132087. Rhea 25240, 25237; KEGG R00570; MetaNetX MNXR101936. Closed in the default model.
- ATP + glutamine + H2O + UTP → ADP + CTP + glutamate + 2 H+ + Pi in the cytosol. MAR04194 (EC 6.3.4.2), encoded by CTPS2 or CTPS1. PMID 16820675, 932036. KEGG R00573; MetaNetX MNXR96945. Closed in the default model.
- H2O + UTP → H+ + PPi + UMP in the extracellular. MAR04211 (EC 3.6.1.19), encoded by ITPA. PMID 15652174, 16752921, 17095758. Rhea 29396, 29395; KEGG R00662; MetaNetX MNXR102055.
- 5,6-Dihydrouracil + H2O → 3-ureidopropionate + H+ in the cytosol. MAR04346 (EC 3.5.2.2), encoded by DPYSL2 or DPYSL3 or DPYS. PMID 2827580. KEGG R02269; MetaNetX MNXR97432. Closed in the default model.
- H+ + NADH + thymine → dihydrothymine + NAD+ in the cytosol. MAR04470 (EC 1.3.1.2), encoded by DPYD. PMID 1260500, 8615641. KEGG R01414; MetaNetX MNXR105323.
- dihydrothymine + H2O → 3-ureidoisobutyrate + H+ in the cytosol. MAR04736 (EC 3.5.2.2), encoded by DPYS. PMID 17065093. KEGG R03055; MetaNetX MNXR107917, MNXR97433.
- 3-ureidoisobutyrate + H+ + H2O → CO2 + D-3-amino-isobutanoate + NH3 in the cytosol. MAR04819 (EC 3.5.1.6), encoded by UPB1. PMID 10542323, 3678231. KEGG R04666; MetaNetX MNXR109033, MNXR96346. Closed in the default model.
- 3-ureidoisobutyrate + 2 H+ + H2O → CO2 + D-3-amino-isobutanoate + NH4+ in the cytosol. Beta-Ureidopropionase (D-3-Amino-Isobutanoate Forming) (EC 3.5.1.6), encoded by UPB1. PMID 11508704, 5773299. MetaNetX MNXR96346.
- H+ + NADH + thymine → dihydrothymine + NAD+ in the mitochondria. MAR04471 (EC 1.3.1.2), encoded by DPYD. PMID 1260500, 8615641. KEGG R01414; MetaNetX MNXR105323.
- H+ + NADPH + thymine → dihydrothymine + NADP+ in the cytosol. MAR04472 (EC 1.3.1.2), encoded by DPYD. PMID 15450176. KEGG R01415; MetaNetX MNXR106979, MNXR97815.
- orotidine-5-phosphate + PPi ⇌ orotate + PRPP in the cytosol. MAR04577 (EC 2.4.2.10), encoded by UMPS. PMID 6338005. KEGG R01870; MetaNetX MNXR102231.
- (S)-dihydroorotate [cytosol] + ubiquinone [mitochondria] ⇌ orotate [cytosol] + ubiquinol [mitochondria]. MAR04575 (EC 1.3.5.2, 1.3.1.14), encoded by DHODH. PMID 184741, 199900, 216313, 2540819, 3733756, 6186531, 7196415, 8925840, 9179295. KEGG R01869; MetaNetX MNXR97423, MNXR97424.
- (S)-dihydroorotate + H2O → H+ + N-carbamoyl-L-aspartate in the cytosol. MAR04608 (EC 3.5.2.3), encoded by CAD. PMID 2903106, 4831620. Rhea 24299, 24296; KEGG R01993; MetaNetX MNXR97428. Closed in the default model.
- H+ + N-carbamoyl-L-aspartate + Pi → aspartate + carbamoyl-phosphate in the cytosol. MAR04050 (EC 2.1.3.2), encoded by CAD. PMID 13319326, 29209. KEGG R01397; MetaNetX MNXR96080. Closed in the default model.
- dCTP + H2O → dUTP + NH3 in the cytosol. MAR04672 (EC 3.5.4.13), no gene assigned. KEGG R02325. Closed in the default model.
- ADP + dUTP → ATP + dUDP in the cytosol. MAR04673 (EC 2.7.4.6), encoded by NME1-NME2 or NME3 or NME4 or NME5 or NME7 or NME6 or NME1 or NME2. PMID 132087. Rhea 28585, 28582; KEGG R02331; MetaNetX MNXR101938. Closed in the default model.
- dUTP + H2O → dUMP + H+ + PPi in the cytosol. DUTP Diphosphatase, no gene assigned. Rhea 10249, 10248; MetaNetX MNXR97822. Closed in the default model.
- thioredoxin + UTP → dUTP + H2O + oxidized thioredoxin in the nucleus. MAR06622 (EC 1.17.4.1), encoded by (RRM2B and TXN2 and RRM1 and RRM2) or (RRM2B and TXN and RRM1 and RRM2). PMID 6997299, 8483833. KEGG R02023.
- deoxyuridine + dGTP → dGDP + dUMP + H+ in the mitochondria. MAR06624 (EC 2.7.1.21), encoded by TK2. PMID 11812127. MetaNetX MNXR103518. Closed in the default model.
- 2-deoxy-D-ribose-1-phosphate + H2O → deoxyribose + Pi in the cytosol. MAR08072, no gene assigned. MetaNetX MNXR94795. Closed in the default model.
- cytosine + H2O → NH3 + uracil in the cytosol. MAR08637, no gene assigned. KEGG R00974; MetaNetX MNXR96928.
- H2O + dGTP ⇌ H+ + PPi + dGMP in the extracellular. 2-Deoxyguanosine 5-Triphosphate Pyrophosphohydrolase (EC 3.6.1.19), encoded by ITPA. PMID 15652174, 16752921, 17095758. Rhea 28365, 28362; MetaNetX MNXR102049.
- H2O + dTTP ⇌ H+ + Pi + dTDP in the extracellular. DTTP Nucleotidohydrolase (EC 3.6.1.39), encoded by ENTPD1 or ENTPD3 or ENTPD8. PMID 1320895, 6097526, 6297538. Rhea 19016, 19013; MetaNetX MNXR102048.
- H2O + dTDP ⇌ H+ + Pi + dTMP in the extracellular. DTDP Diphosphohydrolase (EC 3.6.1.5), encoded by ENTPD1 or ENTPD3 or ENTPD8. PMID 15652174, 16752921, 17095758. Rhea 64963, 64960; MetaNetX MNXR97807.

Subsystem: Pyrimidine metabolism